One subsystem of bin50_IDBA_re-assembly_contigs.fa_assembly.RAST.mdl (vicru93/Community-scale-metabolic-modelling-in-AD), a genome-scale metabolic model of an organism or community that the file does not name: 9 reactions and 10 genes.
The model file names no subsystems; reactions are grouped by the subsystem or pathway that their identifiers have in BiGG, VMH, KEGG or MetaCyc, so a group may be only a fragment of its pathway.

1. Succinate:CoA ligase (ADP-forming), EC 6.2.1.5
   ATP + CoA + Succinate <=> ADP + Phosphate + Succinyl-CoA  (cytosol)
   Genes: bin50_IDBA_re-assembly_contigs.fa_assembly.RAST.CDS.604_mRNA and bin50_IDBA_re-assembly_contigs.fa_assembly.RAST.CDS.604 and bin50_IDBA_re-assembly_contigs.fa_assembly.RAST.CDS.204 and bin50_IDBA_re-assembly_contigs.fa_assembly.RAST.CDS.603 and bin50_IDBA_re-assembly_contigs.fa_assembly.RAST.CDS.204_mRNA and bin50_IDBA_re-assembly_contigs.fa_assembly.RAST.CDS.603_mRNA

2. succinyl-CoA:enzyme N6-(dihydrolipoyl)lysine S-succinyltransferase, EC 2.3.1.61
   Succinyl-CoA + Dihydrolipoamide <=> CoA + S-Succinyldihydrolipoamide  (cytosol)
   Genes: bin50_IDBA_re-assembly_contigs.fa_assembly.RAST.CDS.1170

3. 3-Carboxy-1-hydroxypropyl-ThPP:lipoamde, EC 1.2.4.2
   Lipoamide + 3-Carboxy-1-hydroxypropyl-ThPP <=> TPP + S-Succinyldihydrolipoamide  (cytosol)
   Genes: bin50_IDBA_re-assembly_contigs.fa_assembly.RAST.CDS.1170

4. 2-Oxoglutarate:Thiamin diphosphate 2-oxidoreductase(decarboxylating, EC 1.2.4.2
   2-Oxoglutarate + TPP + H+ => CO2 + 3-Carboxy-1-hydroxypropyl-ThPP  (cytosol)
   Genes: bin50_IDBA_re-assembly_contigs.fa_assembly.RAST.CDS.1170

5. Isocitrate:NADP+ oxidoreductase (decarboxylating), EC 1.1.1.42
   NADP + Isocitrate <=> NADPH + H+ + Oxalosuccinate  (cytosol)
   Genes: bin50_IDBA_re-assembly_contigs.fa_assembly.RAST.CDS.1091_mRNA and bin50_IDBA_re-assembly_contigs.fa_assembly.RAST.CDS.1091

6. oxalosuccinate carboxy-lyase (2-oxoglutarate-forming), EC 1.1.1.42, 4.1.1.-
   H+ + Oxalosuccinate => CO2 + 2-Oxoglutarate  (cytosol)
   Genes: bin50_IDBA_re-assembly_contigs.fa_assembly.RAST.CDS.1091_mRNA and bin50_IDBA_re-assembly_contigs.fa_assembly.RAST.CDS.1091

7. isocitrate hydro-lyase (cis-aconitate-forming), EC 4.2.1.3
   Isocitrate <=> H2O + cis-Aconitate  (cytosol)
   Genes: bin50_IDBA_re-assembly_contigs.fa_assembly.RAST.CDS.907

8. citrate hydro-lyase (cis-aconitate-forming), EC 4.2.1.4, 4.2.1.3
   Citrate <=> H2O + cis-Aconitate  (cytosol)
   Genes: bin50_IDBA_re-assembly_contigs.fa_assembly.RAST.CDS.907

9. Pyruvate:carbon-dioxide ligase (ADP-forming), EC 6.4.1.1
   ATP + Pyruvate + H2CO3 => ADP + Phosphate + Oxaloacetate + H+  (cytosol)

Subsystem: Citrate cycle (TCA cycle)